Reactions with no subsystem in Escherichia coli str. K-12 substr. MG1655 (part 74 of 92)
Subsystem of iML1515_TRBA (SchubertP/DeleteriousGenes), a genome-scale metabolic model of Escherichia coli str. K-12 substr. MG1655. It holds 7191 reactions and 153 genes.

reaction | equation | compartment | EC | gene rule | PMID
production reaction for b3241 (µmol) | 0.001 N-Formylmethionyl-tRNA [cytosol] + 0.621 GTP [cytosol] + 0.933 H2O [cytosol] + 0.034 L-Alanyl-tRNA(Ala) [cytosol] + 0.018 L-Aspartyl-tRNA(Asp) [cytosol] + 0.017 L-Glutamyl-tRNA(Glu) [cytosol] + 0.01 L-Phenylalanyl-tRNA(Phe) [cytosol] + 0.016 Glycyl-tRNA(Gly) [cytosol] + 0.003 L-Histidyl-tRNA(His) [cytosol] + 0.016 L-Isoleucyl-tRNA(Ile) [cytosol] + 0.015 L-Lysine-tRNA (Lys) [cytosol] + 0.025 L-Leucyl-tRNA(Leu) [cytosol] + 0.005 L-Methionyl-tRNA (Met) [cytosol] + 0.014 L-Asparaginyl-tRNA(Asn) [cytosol] + 0.008 L-Prolyl-tRNA(Pro) [cytosol] + 0.02 L-Glutaminyl-tRNA(Gln) [cytosol] + 0.025 L-Arginyl-tRNA(Arg) [cytosol] + 0.014 L-Seryl-tRNA(Ser) [cytosol] + 0.024 L-Threonyl-tRNA(Thr) [cytosol] + 0.032 L-Valyl-tRNA(Val) [cytosol] + 0.005 L-Tryptophanyl-tRNA(Trp) [cytosol] + 0.009 L-Tyrosyl-tRNA(Tyr) [cytosol] + 0.31 ATP [cytosol] → 0.006 TRNA(Met) [cytosol] + 0.001 L-Methionine [cytosol] + 0.001 Formate [cytosol] + 0.621 GDP [cytosol] + 0.931 Phosphate [cytosol] + 1.242 H+ [cytosol] + 0.034 TRNA(Ala) [cytosol] + 0.018 TRNA(Asp) [cytosol] + 0.017 TRNA (Glu) [cytosol] + 0.01 TRNA(Phe) [cytosol] + 0.016 TRNA(Gly) [cytosol] + 0.003 TRNA(His) [cytosol] + 0.016 TRNA(Ile) [cytosol] + 0.015 TRNA(Lys) [cytosol] + 0.025 TRNA(Leu) [cytosol] + 0.014 TRNA Asn C10H17O10PR2 [cytosol] + 0.008 TRNA(Pro) [cytosol] + 0.02 TRNA(Gln) [cytosol] + 0.025 TRNA(Arg) [cytosol] + 0.014 TRNA(Ser) [cytosol] + 0.024 TRNA(Thr) [cytosol] + 0.032 TRNA(Val) [cytosol] + 0.005 TRNA(Trp) [cytosol] + 0.009 TRNA(Tyr) [cytosol] + 0.31 capacity pm_translation [cytosol] + 0.31 ADP [cytosol] + 0.031 capacity pm_folding [cytosol] + macromolecule b3241 (P46482) [inner membrane] | several | - | - | -
production reaction for b3248 (µmol) | 0.001 N-Formylmethionyl-tRNA + 0.395 GTP + 0.594 H2O + 0.021 L-Alanyl-tRNA(Ala) + 0.002 L-Cysteinyl-tRNA(Cys) + 0.012 L-Aspartyl-tRNA(Asp) + 0.014 L-Glutamyl-tRNA(Glu) + 0.004 L-Phenylalanyl-tRNA(Phe) + 0.016 Glycyl-tRNA(Gly) + 0.005 L-Histidyl-tRNA(His) + 0.008 L-Isoleucyl-tRNA(Ile) + 0.008 L-Lysine-tRNA (Lys) + 0.023 L-Leucyl-tRNA(Leu) + 0.003 L-Methionyl-tRNA (Met) + 0.004 L-Asparaginyl-tRNA(Asn) + 0.006 L-Prolyl-tRNA(Pro) + 0.013 L-Glutaminyl-tRNA(Gln) + 0.013 L-Arginyl-tRNA(Arg) + 0.009 L-Seryl-tRNA(Ser) + 0.012 L-Threonyl-tRNA(Thr) + 0.018 L-Valyl-tRNA(Val) + 0.006 L-Tyrosyl-tRNA(Tyr) + 0.001 Magnesium + 0.197 ATP → 0.004 TRNA(Met) + 0.001 L-Methionine + 0.001 Formate + 0.395 GDP + 0.592 Phosphate + 0.79 H+ + 0.021 TRNA(Ala) + 0.002 TRNA(Cys) + 0.012 TRNA(Asp) + 0.014 TRNA (Glu) + 0.004 TRNA(Phe) + 0.016 TRNA(Gly) + 0.005 TRNA(His) + 0.008 TRNA(Ile) + 0.008 TRNA(Lys) + 0.023 TRNA(Leu) + 0.004 TRNA Asn C10H17O10PR2 + 0.006 TRNA(Pro) + 0.013 TRNA(Gln) + 0.013 TRNA(Arg) + 0.009 TRNA(Ser) + 0.012 TRNA(Thr) + 0.018 TRNA(Val) + 0.006 TRNA(Tyr) + 0.197 capacity pm_translation + 0.197 ADP + 0.0197 capacity pm_folding + macromolecule b3248 (P25536) | cytosol | - | - | -
production reaction for b3253 (µmol) | 0.001 N-Formylmethionyl-tRNA + 0.649 GTP + 0.975 H2O + 0.036 L-Alanyl-tRNA(Ala) + 0.003 L-Cysteinyl-tRNA(Cys) + 0.016 L-Aspartyl-tRNA(Asp) + 0.019 L-Glutamyl-tRNA(Glu) + 0.009 L-Phenylalanyl-tRNA(Phe) + 0.034 Glycyl-tRNA(Gly) + 0.005 L-Histidyl-tRNA(His) + 0.014 L-Isoleucyl-tRNA(Ile) + 0.013 L-Lysine-tRNA (Lys) + 0.032 L-Leucyl-tRNA(Leu) + 0.009 L-Methionyl-tRNA (Met) + 0.009 L-Asparaginyl-tRNA(Asn) + 0.014 L-Prolyl-tRNA(Pro) + 0.017 L-Glutaminyl-tRNA(Gln) + 0.017 L-Arginyl-tRNA(Arg) + 0.016 L-Seryl-tRNA(Ser) + 0.019 L-Threonyl-tRNA(Thr) + 0.031 L-Valyl-tRNA(Val) + 0.006 L-Tryptophanyl-tRNA(Trp) + 0.005 L-Tyrosyl-tRNA(Tyr) + 0.324 ATP → 0.01 TRNA(Met) + 0.001 L-Methionine + 0.001 Formate + 0.649 GDP + 0.973 Phosphate + 1.298 H+ + 0.036 TRNA(Ala) + 0.003 TRNA(Cys) + 0.016 TRNA(Asp) + 0.019 TRNA (Glu) + 0.009 TRNA(Phe) + 0.034 TRNA(Gly) + 0.005 TRNA(His) + 0.014 TRNA(Ile) + 0.013 TRNA(Lys) + 0.032 TRNA(Leu) + 0.009 TRNA Asn C10H17O10PR2 + 0.014 TRNA(Pro) + 0.017 TRNA(Gln) + 0.017 TRNA(Arg) + 0.016 TRNA(Ser) + 0.019 TRNA(Thr) + 0.031 TRNA(Val) + 0.006 TRNA(Trp) + 0.005 TRNA(Tyr) + 0.324 capacity pm_translation + 0.324 ADP + 0.0324 capacity pm_folding + macromolecule b3253 (P26646) | cytosol | - | - | -
production reaction for b3255 (µmol) | 0.001 N-Formylmethionyl-tRNA + 0.313 GTP + 0.471 H2O + 0.021 L-Alanyl-tRNA(Ala) + 0.001 L-Cysteinyl-tRNA(Cys) + 0.005 L-Aspartyl-tRNA(Asp) + 0.017 L-Glutamyl-tRNA(Glu) + 0.004 L-Phenylalanyl-tRNA(Phe) + 0.008 Glycyl-tRNA(Gly) + 0.001 L-Histidyl-tRNA(His) + 0.013 L-Isoleucyl-tRNA(Ile) + 0.008 L-Lysine-tRNA (Lys) + 0.006 L-Leucyl-tRNA(Leu) + 0.009 L-Methionyl-tRNA (Met) + 0.003 L-Asparaginyl-tRNA(Asn) + 0.012 L-Prolyl-tRNA(Pro) + 0.008 L-Glutaminyl-tRNA(Gln) + 0.005 L-Arginyl-tRNA(Arg) + 0.013 L-Seryl-tRNA(Ser) + 0.005 L-Threonyl-tRNA(Thr) + 0.015 L-Valyl-tRNA(Val) + 0.002 L-Tyrosyl-tRNA(Tyr) + 0.156 ATP → 0.01 TRNA(Met) + 0.001 L-Methionine + 0.001 Formate + 0.313 GDP + 0.469 Phosphate + 0.626 H+ + 0.021 TRNA(Ala) + 0.001 TRNA(Cys) + 0.005 TRNA(Asp) + 0.017 TRNA (Glu) + 0.004 TRNA(Phe) + 0.008 TRNA(Gly) + 0.001 TRNA(His) + 0.013 TRNA(Ile) + 0.008 TRNA(Lys) + 0.006 TRNA(Leu) + 0.003 TRNA Asn C10H17O10PR2 + 0.012 TRNA(Pro) + 0.008 TRNA(Gln) + 0.005 TRNA(Arg) + 0.013 TRNA(Ser) + 0.005 TRNA(Thr) + 0.015 TRNA(Val) + 0.002 TRNA(Tyr) + 0.156 capacity pm_translation + 0.156 ADP + 0.0156 capacity pm_folding + macromolecule b3255 (P0ABD8) | cytosol | - | - | -
production reaction for b3256 (µmol) | 0.001 N-Formylmethionyl-tRNA + 0.899 GTP + 1.35 H2O + 0.045 L-Alanyl-tRNA(Ala) + 0.008 L-Cysteinyl-tRNA(Cys) + 0.021 L-Aspartyl-tRNA(Asp) + 0.035 L-Glutamyl-tRNA(Glu) + 0.014 L-Phenylalanyl-tRNA(Phe) + 0.043 Glycyl-tRNA(Gly) + 0.012 L-Histidyl-tRNA(His) + 0.043 L-Isoleucyl-tRNA(Ile) + 0.025 L-Lysine-tRNA (Lys) + 0.028 L-Leucyl-tRNA(Leu) + 0.014 L-Methionyl-tRNA (Met) + 0.018 L-Asparaginyl-tRNA(Asn) + 0.021 L-Prolyl-tRNA(Pro) + 0.014 L-Glutaminyl-tRNA(Gln) + 0.029 L-Arginyl-tRNA(Arg) + 0.018 L-Seryl-tRNA(Ser) + 0.015 L-Threonyl-tRNA(Thr) + 0.03 L-Valyl-tRNA(Val) + 0.001 L-Tryptophanyl-tRNA(Trp) + 0.015 L-Tyrosyl-tRNA(Tyr) + 0.002 Magnesium + 0.449 ATP → 0.015 TRNA(Met) + 0.001 L-Methionine + 0.001 Formate + 0.899 GDP + 1.348 Phosphate + 1.798 H+ + 0.045 TRNA(Ala) + 0.008 TRNA(Cys) + 0.021 TRNA(Asp) + 0.035 TRNA (Glu) + 0.014 TRNA(Phe) + 0.043 TRNA(Gly) + 0.012 TRNA(His) + 0.043 TRNA(Ile) + 0.025 TRNA(Lys) + 0.028 TRNA(Leu) + 0.018 TRNA Asn C10H17O10PR2 + 0.021 TRNA(Pro) + 0.014 TRNA(Gln) + 0.029 TRNA(Arg) + 0.018 TRNA(Ser) + 0.015 TRNA(Thr) + 0.03 TRNA(Val) + 0.001 TRNA(Trp) + 0.015 TRNA(Tyr) + 0.449 capacity pm_translation + 0.449 ADP + 0.0449 capacity pm_folding + macromolecule b3256 (P24182) | cytosol | - | - | -
production reaction for b3258 (µmol) | 0.001 N-Formylmethionyl-tRNA [cytosol] + 0.967 GTP [cytosol] + 1.452 H2O [cytosol] + 0.055 L-Alanyl-tRNA(Ala) [cytosol] + 0.002 L-Cysteinyl-tRNA(Cys) [cytosol] + 0.011 L-Aspartyl-tRNA(Asp) [cytosol] + 0.008 L-Glutamyl-tRNA(Glu) [cytosol] + 0.022 L-Phenylalanyl-tRNA(Phe) [cytosol] + 0.044 Glycyl-tRNA(Gly) [cytosol] + 0.005 L-Histidyl-tRNA(His) [cytosol] + 0.038 L-Isoleucyl-tRNA(Ile) [cytosol] + 0.012 L-Lysine-tRNA (Lys) [cytosol] + 0.079 L-Leucyl-tRNA(Leu) [cytosol] + 0.019 L-Methionyl-tRNA (Met) [cytosol] + 0.012 L-Asparaginyl-tRNA(Asn) [cytosol] + 0.021 L-Prolyl-tRNA(Pro) [cytosol] + 0.015 L-Glutaminyl-tRNA(Gln) [cytosol] + 0.017 L-Arginyl-tRNA(Arg) [cytosol] + 0.026 L-Seryl-tRNA(Ser) [cytosol] + 0.029 L-Threonyl-tRNA(Thr) [cytosol] + 0.045 L-Valyl-tRNA(Val) [cytosol] + 0.008 L-Tryptophanyl-tRNA(Trp) [cytosol] + 0.015 L-Tyrosyl-tRNA(Tyr) [cytosol] + 0.483 ATP [cytosol] → 0.02 TRNA(Met) [cytosol] + 0.001 L-Methionine [cytosol] + 0.001 Formate [cytosol] + 0.967 GDP [cytosol] + 1.45 Phosphate [cytosol] + 1.934 H+ [cytosol] + 0.055 TRNA(Ala) [cytosol] + 0.002 TRNA(Cys) [cytosol] + 0.011 TRNA(Asp) [cytosol] + 0.008 TRNA (Glu) [cytosol] + 0.022 TRNA(Phe) [cytosol] + 0.044 TRNA(Gly) [cytosol] + 0.005 TRNA(His) [cytosol] + 0.038 TRNA(Ile) [cytosol] + 0.012 TRNA(Lys) [cytosol] + 0.079 TRNA(Leu) [cytosol] + 0.012 TRNA Asn C10H17O10PR2 [cytosol] + 0.021 TRNA(Pro) [cytosol] + 0.015 TRNA(Gln) [cytosol] + 0.017 TRNA(Arg) [cytosol] + 0.026 TRNA(Ser) [cytosol] + 0.029 TRNA(Thr) [cytosol] + 0.045 TRNA(Val) [cytosol] + 0.008 TRNA(Trp) [cytosol] + 0.015 TRNA(Tyr) [cytosol] + 0.483 capacity pm_translation [cytosol] + 0.483 ADP [cytosol] + 0.0483 capacity pm_folding [cytosol] + macromolecule b3258 (P16256) [inner membrane] | several | - | - | -
production reaction for b3265 (µmol) | 0.001 N-Formylmethionyl-tRNA [cytosol] + 0.771 GTP [cytosol] + 2.698 H2O [cytosol] + 0.044 L-Alanyl-tRNA(Ala) [cytosol] + 0.001 L-Cysteinyl-tRNA(Cys) [cytosol] + 0.02 L-Aspartyl-tRNA(Asp) [cytosol] + 0.022 L-Glutamyl-tRNA(Glu) [cytosol] + 0.008 L-Phenylalanyl-tRNA(Phe) [cytosol] + 0.026 Glycyl-tRNA(Gly) [cytosol] + 0.006 L-Histidyl-tRNA(His) [cytosol] + 0.023 L-Isoleucyl-tRNA(Ile) [cytosol] + 0.021 L-Lysine-tRNA (Lys) [cytosol] + 0.028 L-Leucyl-tRNA(Leu) [cytosol] + 0.004 L-Methionyl-tRNA (Met) [cytosol] + 0.014 L-Asparaginyl-tRNA(Asn) [cytosol] + 0.019 L-Prolyl-tRNA(Pro) [cytosol] + 0.027 L-Glutaminyl-tRNA(Gln) [cytosol] + 0.017 L-Arginyl-tRNA(Arg) [cytosol] + 0.025 L-Seryl-tRNA(Ser) [cytosol] + 0.032 L-Threonyl-tRNA(Thr) [cytosol] + 0.037 L-Valyl-tRNA(Val) [cytosol] + 0.001 L-Tryptophanyl-tRNA(Trp) [cytosol] + 0.01 L-Tyrosyl-tRNA(Tyr) [cytosol] + 1.925 ATP [cytosol] → 0.005 TRNA(Met) [cytosol] + 0.001 L-Methionine [cytosol] + 0.001 Formate [cytosol] + 0.771 GDP [cytosol] + 2.696 Phosphate [cytosol] + 3.082 H+ [cytosol] + 0.044 TRNA(Ala) [cytosol] + 0.001 TRNA(Cys) [cytosol] + 0.02 TRNA(Asp) [cytosol] + 0.022 TRNA (Glu) [cytosol] + 0.008 TRNA(Phe) [cytosol] + 0.026 TRNA(Gly) [cytosol] + 0.006 TRNA(His) [cytosol] + 0.023 TRNA(Ile) [cytosol] + 0.021 TRNA(Lys) [cytosol] + 0.028 TRNA(Leu) [cytosol] + 0.014 TRNA Asn C10H17O10PR2 [cytosol] + 0.019 TRNA(Pro) [cytosol] + 0.027 TRNA(Gln) [cytosol] + 0.017 TRNA(Arg) [cytosol] + 0.025 TRNA(Ser) [cytosol] + 0.032 TRNA(Thr) [cytosol] + 0.037 TRNA(Val) [cytosol] + 0.001 TRNA(Trp) [cytosol] + 0.01 TRNA(Tyr) [cytosol] + 0.385 capacity pm_translation [cytosol] + 1.925 ADP [cytosol] + 0.0385 capacity pm_folding [cytosol] + 0.385 capacity pm_secretion [cytosol] + macromolecule b3265 (P24180) [inner membrane] | several | - | - | -
production reaction for b3266 (µmol) | 0.001 N-Formylmethionyl-tRNA [cytosol] + 2.069 GTP [cytosol] + 3.105 H2O [cytosol] + 0.108 L-Alanyl-tRNA(Ala) [cytosol] + 0.003 L-Cysteinyl-tRNA(Cys) [cytosol] + 0.044 L-Aspartyl-tRNA(Asp) [cytosol] + 0.044 L-Glutamyl-tRNA(Glu) [cytosol] + 0.052 L-Phenylalanyl-tRNA(Phe) [cytosol] + 0.083 Glycyl-tRNA(Gly) [cytosol] + 0.009 L-Histidyl-tRNA(His) [cytosol] + 0.062 L-Isoleucyl-tRNA(Ile) [cytosol] + 0.041 L-Lysine-tRNA (Lys) [cytosol] + 0.114 L-Leucyl-tRNA(Leu) [cytosol] + 0.04 L-Methionyl-tRNA (Met) [cytosol] + 0.046 L-Asparaginyl-tRNA(Asn) [cytosol] + 0.046 L-Prolyl-tRNA(Pro) [cytosol] + 0.053 L-Glutaminyl-tRNA(Gln) [cytosol] + 0.032 L-Arginyl-tRNA(Arg) [cytosol] + 0.064 L-Seryl-tRNA(Ser) [cytosol] + 0.058 L-Threonyl-tRNA(Thr) [cytosol] + 0.101 L-Valyl-tRNA(Val) [cytosol] + 0.007 L-Tryptophanyl-tRNA(Trp) [cytosol] + 0.027 L-Tyrosyl-tRNA(Tyr) [cytosol] + 1.034 ATP [cytosol] → 0.041 TRNA(Met) [cytosol] + 0.001 L-Methionine [cytosol] + 0.001 Formate [cytosol] + 2.069 GDP [cytosol] + 3.103 Phosphate [cytosol] + 4.138 H+ [cytosol] + 0.108 TRNA(Ala) [cytosol] + 0.003 TRNA(Cys) [cytosol] + 0.044 TRNA(Asp) [cytosol] + 0.044 TRNA (Glu) [cytosol] + 0.052 TRNA(Phe) [cytosol] + 0.083 TRNA(Gly) [cytosol] + 0.009 TRNA(His) [cytosol] + 0.062 TRNA(Ile) [cytosol] + 0.041 TRNA(Lys) [cytosol] + 0.114 TRNA(Leu) [cytosol] + 0.046 TRNA Asn C10H17O10PR2 [cytosol] + 0.046 TRNA(Pro) [cytosol] + 0.053 TRNA(Gln) [cytosol] + 0.032 TRNA(Arg) [cytosol] + 0.064 TRNA(Ser) [cytosol] + 0.058 TRNA(Thr) [cytosol] + 0.101 TRNA(Val) [cytosol] + 0.007 TRNA(Trp) [cytosol] + 0.027 TRNA(Tyr) [cytosol] + 1.034 capacity pm_translation [cytosol] + 1.034 ADP [cytosol] + 0.1034 capacity pm_folding [cytosol] + macromolecule b3266 (P24181) [inner membrane] | several | - | - | -
production reaction for b3281 (µmol) | 0.001 N-Formylmethionyl-tRNA + 0.545 GTP + 0.819 H2O + 0.03 L-Alanyl-tRNA(Ala) + 0.003 L-Cysteinyl-tRNA(Cys) + 0.013 L-Aspartyl-tRNA(Asp) + 0.017 L-Glutamyl-tRNA(Glu) + 0.014 L-Phenylalanyl-tRNA(Phe) + 0.025 Glycyl-tRNA(Gly) + 0.008 L-Histidyl-tRNA(His) + 0.018 L-Isoleucyl-tRNA(Ile) + 0.008 L-Lysine-tRNA (Lys) + 0.035 L-Leucyl-tRNA(Leu) + 0.005 L-Methionyl-tRNA (Met) + 0.011 L-Asparaginyl-tRNA(Asn) + 0.013 L-Prolyl-tRNA(Pro) + 0.01 L-Glutaminyl-tRNA(Gln) + 0.013 L-Arginyl-tRNA(Arg) + 0.017 L-Seryl-tRNA(Ser) + 0.012 L-Threonyl-tRNA(Thr) + 0.013 L-Valyl-tRNA(Val) + 0.002 L-Tryptophanyl-tRNA(Trp) + 0.005 L-Tyrosyl-tRNA(Tyr) + 0.272 ATP → 0.006 TRNA(Met) + 0.001 L-Methionine + 0.001 Formate + 0.545 GDP + 0.817 Phosphate + 1.09 H+ + 0.03 TRNA(Ala) + 0.003 TRNA(Cys) + 0.013 TRNA(Asp) + 0.017 TRNA (Glu) + 0.014 TRNA(Phe) + 0.025 TRNA(Gly) + 0.008 TRNA(His) + 0.018 TRNA(Ile) + 0.008 TRNA(Lys) + 0.035 TRNA(Leu) + 0.011 TRNA Asn C10H17O10PR2 + 0.013 TRNA(Pro) + 0.01 TRNA(Gln) + 0.013 TRNA(Arg) + 0.017 TRNA(Ser) + 0.012 TRNA(Thr) + 0.013 TRNA(Val) + 0.002 TRNA(Trp) + 0.005 TRNA(Tyr) + 0.272 capacity pm_translation + 0.272 ADP + 0.0272 capacity pm_folding + macromolecule b3281 (P15770) | cytosol | - | - | -
production reaction for b3288 (µmol) | 0.001 N-Formylmethionyl-tRNA + 0.631 GTP + 0.948 H2O + 0.032 L-Alanyl-tRNA(Ala) + 0.003 L-Cysteinyl-tRNA(Cys) + 0.016 L-Aspartyl-tRNA(Asp) + 0.019 L-Glutamyl-tRNA(Glu) + 0.006 L-Phenylalanyl-tRNA(Phe) + 0.025 Glycyl-tRNA(Gly) + 0.003 L-Histidyl-tRNA(His) + 0.015 L-Isoleucyl-tRNA(Ile) + 0.016 L-Lysine-tRNA (Lys) + 0.039 L-Leucyl-tRNA(Leu) + 0.009 L-Methionyl-tRNA (Met) + 0.009 L-Asparaginyl-tRNA(Asn) + 0.021 L-Prolyl-tRNA(Pro) + 0.017 L-Glutaminyl-tRNA(Gln) + 0.015 L-Arginyl-tRNA(Arg) + 0.018 L-Seryl-tRNA(Ser) + 0.017 L-Threonyl-tRNA(Thr) + 0.024 L-Valyl-tRNA(Val) + 0.007 L-Tryptophanyl-tRNA(Trp) + 0.004 L-Tyrosyl-tRNA(Tyr) + 0.315 ATP → 0.01 TRNA(Met) + 0.001 L-Methionine + 0.001 Formate + 0.631 GDP + 0.946 Phosphate + 1.262 H+ + 0.032 TRNA(Ala) + 0.003 TRNA(Cys) + 0.016 TRNA(Asp) + 0.019 TRNA (Glu) + 0.006 TRNA(Phe) + 0.025 TRNA(Gly) + 0.003 TRNA(His) + 0.015 TRNA(Ile) + 0.016 TRNA(Lys) + 0.039 TRNA(Leu) + 0.009 TRNA Asn C10H17O10PR2 + 0.021 TRNA(Pro) + 0.017 TRNA(Gln) + 0.015 TRNA(Arg) + 0.018 TRNA(Ser) + 0.017 TRNA(Thr) + 0.024 TRNA(Val) + 0.007 TRNA(Trp) + 0.004 TRNA(Tyr) + 0.315 capacity pm_translation + 0.315 ADP + 0.0315 capacity pm_folding + macromolecule b3288 (P23882) | cytosol | - | - | -
production reaction for b3290 (µmol) | 0.001 N-Formylmethionyl-tRNA [cytosol] + 0.917 GTP [cytosol] + 1.377 H2O [cytosol] + 0.046 L-Alanyl-tRNA(Ala) [cytosol] + 0.001 L-Cysteinyl-tRNA(Cys) [cytosol] + 0.034 L-Aspartyl-tRNA(Asp) [cytosol] + 0.027 L-Glutamyl-tRNA(Glu) [cytosol] + 0.015 L-Phenylalanyl-tRNA(Phe) [cytosol] + 0.032 Glycyl-tRNA(Gly) [cytosol] + 0.012 L-Histidyl-tRNA(His) [cytosol] + 0.04 L-Isoleucyl-tRNA(Ile) [cytosol] + 0.017 L-Lysine-tRNA (Lys) [cytosol] + 0.039 L-Leucyl-tRNA(Leu) [cytosol] + 0.013 L-Methionyl-tRNA (Met) [cytosol] + 0.018 L-Asparaginyl-tRNA(Asn) [cytosol] + 0.016 L-Prolyl-tRNA(Pro) [cytosol] + 0.02 L-Glutaminyl-tRNA(Gln) [cytosol] + 0.033 L-Arginyl-tRNA(Arg) [cytosol] + 0.023 L-Seryl-tRNA(Ser) [cytosol] + 0.017 L-Threonyl-tRNA(Thr) [cytosol] + 0.046 L-Valyl-tRNA(Val) [cytosol] + 0.009 L-Tyrosyl-tRNA(Tyr) [cytosol] + 0.458 ATP [cytosol] → 0.014 TRNA(Met) [cytosol] + 0.001 L-Methionine [cytosol] + 0.001 Formate [cytosol] + 0.917 GDP [cytosol] + 1.375 Phosphate [cytosol] + 1.834 H+ [cytosol] + 0.046 TRNA(Ala) [cytosol] + 0.001 TRNA(Cys) [cytosol] + 0.034 TRNA(Asp) [cytosol] + 0.027 TRNA (Glu) [cytosol] + 0.015 TRNA(Phe) [cytosol] + 0.032 TRNA(Gly) [cytosol] + 0.012 TRNA(His) [cytosol] + 0.04 TRNA(Ile) [cytosol] + 0.017 TRNA(Lys) [cytosol] + 0.039 TRNA(Leu) [cytosol] + 0.018 TRNA Asn C10H17O10PR2 [cytosol] + 0.016 TRNA(Pro) [cytosol] + 0.02 TRNA(Gln) [cytosol] + 0.033 TRNA(Arg) [cytosol] + 0.023 TRNA(Ser) [cytosol] + 0.017 TRNA(Thr) [cytosol] + 0.046 TRNA(Val) [cytosol] + 0.009 TRNA(Tyr) [cytosol] + 0.458 capacity pm_translation [cytosol] + 0.458 ADP [cytosol] + 0.0458 capacity pm_folding [cytosol] + macromolecule b3290 (P0AGI8) [inner membrane] | several | - | - | -
production reaction for b3291 (µmol) | 0.001 N-Formylmethionyl-tRNA [cytosol] + 0.273 GTP [cytosol] + 0.411 H2O [cytosol] + 0.015 L-Alanyl-tRNA(Ala) [cytosol] + 0.007 L-Aspartyl-tRNA(Asp) [cytosol] + 0.008 L-Glutamyl-tRNA(Glu) [cytosol] + 0.01 L-Phenylalanyl-tRNA(Phe) [cytosol] + 0.009 Glycyl-tRNA(Gly) [cytosol] + 0.001 L-Histidyl-tRNA(His) [cytosol] + 0.016 L-Isoleucyl-tRNA(Ile) [cytosol] + 0.009 L-Lysine-tRNA (Lys) [cytosol] + 0.013 L-Leucyl-tRNA(Leu) [cytosol] + 0.005 L-Methionyl-tRNA (Met) [cytosol] + 0.006 L-Asparaginyl-tRNA(Asn) [cytosol] + 0.006 L-Prolyl-tRNA(Pro) [cytosol] + 0.004 L-Glutaminyl-tRNA(Gln) [cytosol] + 0.006 L-Arginyl-tRNA(Arg) [cytosol] + 0.004 L-Seryl-tRNA(Ser) [cytosol] + 0.003 L-Threonyl-tRNA(Thr) [cytosol] + 0.013 L-Valyl-tRNA(Val) [cytosol] + 0.001 L-Tyrosyl-tRNA(Tyr) [cytosol] + 0.136 ATP [cytosol] → 0.006 TRNA(Met) [cytosol] + 0.001 L-Methionine [cytosol] + 0.001 Formate [cytosol] + 0.273 GDP [cytosol] + 0.409 Phosphate [cytosol] + 0.546 H+ [cytosol] + 0.015 TRNA(Ala) [cytosol] + 0.007 TRNA(Asp) [cytosol] + 0.008 TRNA (Glu) [cytosol] + 0.01 TRNA(Phe) [cytosol] + 0.009 TRNA(Gly) [cytosol] + 0.001 TRNA(His) [cytosol] + 0.016 TRNA(Ile) [cytosol] + 0.009 TRNA(Lys) [cytosol] + 0.013 TRNA(Leu) [cytosol] + 0.006 TRNA Asn C10H17O10PR2 [cytosol] + 0.006 TRNA(Pro) [cytosol] + 0.004 TRNA(Gln) [cytosol] + 0.006 TRNA(Arg) [cytosol] + 0.004 TRNA(Ser) [cytosol] + 0.003 TRNA(Thr) [cytosol] + 0.013 TRNA(Val) [cytosol] + 0.001 TRNA(Tyr) [cytosol] + 0.136 capacity pm_translation [cytosol] + 0.136 ADP [cytosol] + 0.0136 capacity pm_folding [cytosol] + macromolecule b3291 (P0A742) [inner membrane] | several | - | - | -
production reaction for b3294 (µmol) | 0.001 N-Formylmethionyl-tRNA + 0.255 GTP + 0.384 H2O + 0.017 L-Alanyl-tRNA(Ala) + 0.001 L-Cysteinyl-tRNA(Cys) + 0.004 L-Aspartyl-tRNA(Asp) + 0.009 L-Glutamyl-tRNA(Glu) + 0.005 L-Phenylalanyl-tRNA(Phe) + 0.007 Glycyl-tRNA(Gly) + 0.003 L-Histidyl-tRNA(His) + 0.006 L-Isoleucyl-tRNA(Ile) + 0.008 L-Lysine-tRNA (Lys) + 0.011 L-Leucyl-tRNA(Leu) + 0.004 L-Methionyl-tRNA (Met) + 0.007 L-Asparaginyl-tRNA(Asn) + 0.004 L-Prolyl-tRNA(Pro) + 0.002 L-Glutaminyl-tRNA(Gln) + 0.018 L-Arginyl-tRNA(Arg) + 0.007 L-Seryl-tRNA(Ser) + 0.006 L-Threonyl-tRNA(Thr) + 0.006 L-Valyl-tRNA(Val) + 0.002 L-Tyrosyl-tRNA(Tyr) + 0.127 ATP → 0.005 TRNA(Met) + 0.001 L-Methionine + 0.001 Formate + 0.255 GDP + 0.382 Phosphate + 0.51 H+ + 0.017 TRNA(Ala) + 0.001 TRNA(Cys) + 0.004 TRNA(Asp) + 0.009 TRNA (Glu) + 0.005 TRNA(Phe) + 0.007 TRNA(Gly) + 0.003 TRNA(His) + 0.006 TRNA(Ile) + 0.008 TRNA(Lys) + 0.011 TRNA(Leu) + 0.007 TRNA Asn C10H17O10PR2 + 0.004 TRNA(Pro) + 0.002 TRNA(Gln) + 0.018 TRNA(Arg) + 0.007 TRNA(Ser) + 0.006 TRNA(Thr) + 0.006 TRNA(Val) + 0.002 TRNA(Tyr) + 0.127 capacity pm_translation + 0.127 ADP + 0.0127 capacity pm_folding + macromolecule b3294 (P0AG44) | cytosol | - | - | -
production reaction for b3295 (µmol) | 0.001 N-Formylmethionyl-tRNA + 0.659 GTP + 0.99 H2O + 0.023 L-Alanyl-tRNA(Ala) + 0.004 L-Cysteinyl-tRNA(Cys) + 0.021 L-Aspartyl-tRNA(Asp) + 0.036 L-Glutamyl-tRNA(Glu) + 0.004 L-Phenylalanyl-tRNA(Phe) + 0.02 Glycyl-tRNA(Gly) + 0.008 L-Histidyl-tRNA(His) + 0.024 L-Isoleucyl-tRNA(Ile) + 0.016 L-Lysine-tRNA (Lys) + 0.038 L-Leucyl-tRNA(Leu) + 0.005 L-Methionyl-tRNA (Met) + 0.009 L-Asparaginyl-tRNA(Asn) + 0.016 L-Prolyl-tRNA(Pro) + 0.01 L-Glutaminyl-tRNA(Gln) + 0.023 L-Arginyl-tRNA(Arg) + 0.017 L-Seryl-tRNA(Ser) + 0.019 L-Threonyl-tRNA(Thr) + 0.03 L-Valyl-tRNA(Val) + 0.001 L-Tryptophanyl-tRNA(Trp) + 0.005 L-Tyrosyl-tRNA(Tyr) + 0.329 ATP → 0.006 TRNA(Met) + 0.001 L-Methionine + 0.001 Formate + 0.659 GDP + 0.988 Phosphate + 1.318 H+ + 0.023 TRNA(Ala) + 0.004 TRNA(Cys) + 0.021 TRNA(Asp) + 0.036 TRNA (Glu) + 0.004 TRNA(Phe) + 0.02 TRNA(Gly) + 0.008 TRNA(His) + 0.024 TRNA(Ile) + 0.016 TRNA(Lys) + 0.038 TRNA(Leu) + 0.009 TRNA Asn C10H17O10PR2 + 0.016 TRNA(Pro) + 0.01 TRNA(Gln) + 0.023 TRNA(Arg) + 0.017 TRNA(Ser) + 0.019 TRNA(Thr) + 0.03 TRNA(Val) + 0.001 TRNA(Trp) + 0.005 TRNA(Tyr) + 0.329 capacity pm_translation + 0.329 ADP + 0.0329 capacity pm_folding + macromolecule b3295 (P0A7Z4) | cytosol | - | - | -
production reaction for b3296 (µmol) | 0.001 N-Formylmethionyl-tRNA + 0.413 GTP + 0.621 H2O + 0.018 L-Alanyl-tRNA(Ala) + 0.001 L-Cysteinyl-tRNA(Cys) + 0.008 L-Aspartyl-tRNA(Asp) + 0.017 L-Glutamyl-tRNA(Glu) + 0.004 L-Phenylalanyl-tRNA(Phe) + 0.015 Glycyl-tRNA(Gly) + 0.003 L-Histidyl-tRNA(His) + 0.008 L-Isoleucyl-tRNA(Ile) + 0.02 L-Lysine-tRNA (Lys) + 0.021 L-Leucyl-tRNA(Leu) + 0.004 L-Methionyl-tRNA (Met) + 0.008 L-Asparaginyl-tRNA(Asn) + 0.006 L-Prolyl-tRNA(Pro) + 0.009 L-Glutaminyl-tRNA(Gln) + 0.022 L-Arginyl-tRNA(Arg) + 0.011 L-Seryl-tRNA(Ser) + 0.006 L-Threonyl-tRNA(Thr) + 0.016 L-Valyl-tRNA(Val) + 0.001 L-Tryptophanyl-tRNA(Trp) + 0.008 L-Tyrosyl-tRNA(Tyr) + 0.206 ATP → 0.005 TRNA(Met) + 0.001 L-Methionine + 0.001 Formate + 0.413 GDP + 0.619 Phosphate + 0.826 H+ + 0.018 TRNA(Ala) + 0.001 TRNA(Cys) + 0.008 TRNA(Asp) + 0.017 TRNA (Glu) + 0.004 TRNA(Phe) + 0.015 TRNA(Gly) + 0.003 TRNA(His) + 0.008 TRNA(Ile) + 0.02 TRNA(Lys) + 0.021 TRNA(Leu) + 0.008 TRNA Asn C10H17O10PR2 + 0.006 TRNA(Pro) + 0.009 TRNA(Gln) + 0.022 TRNA(Arg) + 0.011 TRNA(Ser) + 0.006 TRNA(Thr) + 0.016 TRNA(Val) + 0.001 TRNA(Trp) + 0.008 TRNA(Tyr) + 0.206 capacity pm_translation + 0.206 ADP + 0.0206 capacity pm_folding + macromolecule b3296 (P0A7V8) | cytosol | - | - | -
production reaction for b3297 (µmol) | 0.001 N-Formylmethionyl-tRNA + 0.259 GTP + 0.39 H2O + 0.017 L-Alanyl-tRNA(Ala) + 0.002 L-Cysteinyl-tRNA(Cys) + 0.004 L-Aspartyl-tRNA(Asp) + 0.004 L-Glutamyl-tRNA(Glu) + 0.004 L-Phenylalanyl-tRNA(Phe) + 0.013 Glycyl-tRNA(Gly) + 0.003 L-Histidyl-tRNA(His) + 0.009 L-Isoleucyl-tRNA(Ile) + 0.009 L-Lysine-tRNA (Lys) + 0.003 L-Leucyl-tRNA(Leu) + 0.002 L-Methionyl-tRNA (Met) + 0.007 L-Asparaginyl-tRNA(Asn) + 0.008 L-Prolyl-tRNA(Pro) + 0.003 L-Glutaminyl-tRNA(Gln) + 0.014 L-Arginyl-tRNA(Arg) + 0.006 L-Seryl-tRNA(Ser) + 0.009 L-Threonyl-tRNA(Thr) + 0.01 L-Valyl-tRNA(Val) + 0.001 L-Tryptophanyl-tRNA(Trp) + 0.001 L-Tyrosyl-tRNA(Tyr) + 0.129 ATP → 0.003 TRNA(Met) + 0.001 L-Methionine + 0.001 Formate + 0.259 GDP + 0.388 Phosphate + 0.518 H+ + 0.017 TRNA(Ala) + 0.002 TRNA(Cys) + 0.004 TRNA(Asp) + 0.004 TRNA (Glu) + 0.004 TRNA(Phe) + 0.013 TRNA(Gly) + 0.003 TRNA(His) + 0.009 TRNA(Ile) + 0.009 TRNA(Lys) + 0.003 TRNA(Leu) + 0.007 TRNA Asn C10H17O10PR2 + 0.008 TRNA(Pro) + 0.003 TRNA(Gln) + 0.014 TRNA(Arg) + 0.006 TRNA(Ser) + 0.009 TRNA(Thr) + 0.01 TRNA(Val) + 0.001 TRNA(Trp) + 0.001 TRNA(Tyr) + 0.129 capacity pm_translation + 0.129 ADP + 0.0129 capacity pm_folding + macromolecule b3297 (P0A7R9) | cytosol | - | - | -
production reaction for b3298 (µmol) | 0.001 N-Formylmethionyl-tRNA + 0.237 GTP + 0.357 H2O + 0.011 L-Alanyl-tRNA(Ala) + 0.001 L-Cysteinyl-tRNA(Cys) + 0.006 L-Aspartyl-tRNA(Asp) + 0.006 L-Glutamyl-tRNA(Glu) + 0.001 L-Phenylalanyl-tRNA(Phe) + 0.011 Glycyl-tRNA(Gly) + 0.003 L-Histidyl-tRNA(His) + 0.012 L-Isoleucyl-tRNA(Ile) + 0.011 L-Lysine-tRNA (Lys) + 0.009 L-Leucyl-tRNA(Leu) + 0.003 L-Methionyl-tRNA (Met) + 0.002 L-Asparaginyl-tRNA(Asn) + 0.004 L-Prolyl-tRNA(Pro) + 0.002 L-Glutaminyl-tRNA(Gln) + 0.015 L-Arginyl-tRNA(Arg) + 0.006 L-Seryl-tRNA(Ser) + 0.006 L-Threonyl-tRNA(Thr) + 0.007 L-Valyl-tRNA(Val) + 0.002 L-Tyrosyl-tRNA(Tyr) + 0.118 ATP → 0.004 TRNA(Met) + 0.001 L-Methionine + 0.001 Formate + 0.237 GDP + 0.355 Phosphate + 0.474 H+ + 0.011 TRNA(Ala) + 0.001 TRNA(Cys) + 0.006 TRNA(Asp) + 0.006 TRNA (Glu) + 0.001 TRNA(Phe) + 0.011 TRNA(Gly) + 0.003 TRNA(His) + 0.012 TRNA(Ile) + 0.011 TRNA(Lys) + 0.009 TRNA(Leu) + 0.002 TRNA Asn C10H17O10PR2 + 0.004 TRNA(Pro) + 0.002 TRNA(Gln) + 0.015 TRNA(Arg) + 0.006 TRNA(Ser) + 0.006 TRNA(Thr) + 0.007 TRNA(Val) + 0.002 TRNA(Tyr) + 0.118 capacity pm_translation + 0.118 ADP + 0.0118 capacity pm_folding + macromolecule b3298 (P0A7S9) | cytosol | - | - | -
production reaction for b3299 (µmol) | 0.001 N-Formylmethionyl-tRNA + 0.077 GTP + 0.117 H2O + 0.002 L-Alanyl-tRNA(Ala) + 0.003 L-Cysteinyl-tRNA(Cys) + 0.001 L-Aspartyl-tRNA(Asp) + 0.001 L-Glutamyl-tRNA(Glu) + 0.002 Glycyl-tRNA(Gly) + 0.001 L-Histidyl-tRNA(His) + 0.003 L-Isoleucyl-tRNA(Ile) + 0.007 L-Lysine-tRNA (Lys) + 0.001 L-Leucyl-tRNA(Leu) + 0.001 L-Methionyl-tRNA (Met) + 0.001 L-Asparaginyl-tRNA(Asn) + 0.001 L-Prolyl-tRNA(Pro) + 0.002 L-Glutaminyl-tRNA(Gln) + 0.005 L-Arginyl-tRNA(Arg) + 0.002 L-Seryl-tRNA(Ser) + 0.005 L-Valyl-tRNA(Val) + 0.038 ATP → 0.002 TRNA(Met) + 0.001 L-Methionine + 0.001 Formate + 0.077 GDP + 0.115 Phosphate + 0.154 H+ + 0.002 TRNA(Ala) + 0.003 TRNA(Cys) + 0.001 TRNA(Asp) + 0.001 TRNA (Glu) + 0.002 TRNA(Gly) + 0.001 TRNA(His) + 0.003 TRNA(Ile) + 0.007 TRNA(Lys) + 0.001 TRNA(Leu) + 0.001 TRNA Asn C10H17O10PR2 + 0.001 TRNA(Pro) + 0.002 TRNA(Gln) + 0.005 TRNA(Arg) + 0.002 TRNA(Ser) + 0.005 TRNA(Val) + 0.038 capacity pm_translation + 0.038 ADP + 0.0038 capacity pm_folding + macromolecule b3299 (P0A7Q6) | cytosol | - | - | -
production reaction for b3300 (µmol) | 0.001 N-Formylmethionyl-tRNA [cytosol] + 0.887 GTP [cytosol] + 1.332 H2O [cytosol] + 0.041 L-Alanyl-tRNA(Ala) [cytosol] + 0.002 L-Cysteinyl-tRNA(Cys) [cytosol] + 0.007 L-Aspartyl-tRNA(Asp) [cytosol] + 0.014 L-Glutamyl-tRNA(Glu) [cytosol] + 0.032 L-Phenylalanyl-tRNA(Phe) [cytosol] + 0.043 Glycyl-tRNA(Gly) [cytosol] + 0.004 L-Histidyl-tRNA(His) [cytosol] + 0.045 L-Isoleucyl-tRNA(Ile) [cytosol] + 0.017 L-Lysine-tRNA (Lys) [cytosol] + 0.048 L-Leucyl-tRNA(Leu) [cytosol] + 0.016 L-Methionyl-tRNA (Met) [cytosol] + 0.01 L-Asparaginyl-tRNA(Asn) [cytosol] + 0.02 L-Prolyl-tRNA(Pro) [cytosol] + 0.021 L-Glutaminyl-tRNA(Gln) [cytosol] + 0.021 L-Arginyl-tRNA(Arg) [cytosol] + 0.023 L-Seryl-tRNA(Ser) [cytosol] + 0.025 L-Threonyl-tRNA(Thr) [cytosol] + 0.035 L-Valyl-tRNA(Val) [cytosol] + 0.004 L-Tryptophanyl-tRNA(Trp) [cytosol] + 0.015 L-Tyrosyl-tRNA(Tyr) [cytosol] + 0.443 ATP [cytosol] → 0.017 TRNA(Met) [cytosol] + 0.001 L-Methionine [cytosol] + 0.001 Formate [cytosol] + 0.887 GDP [cytosol] + 1.33 Phosphate [cytosol] + 1.774 H+ [cytosol] + 0.041 TRNA(Ala) [cytosol] + 0.002 TRNA(Cys) [cytosol] + 0.007 TRNA(Asp) [cytosol] + 0.014 TRNA (Glu) [cytosol] + 0.032 TRNA(Phe) [cytosol] + 0.043 TRNA(Gly) [cytosol] + 0.004 TRNA(His) [cytosol] + 0.045 TRNA(Ile) [cytosol] + 0.017 TRNA(Lys) [cytosol] + 0.048 TRNA(Leu) [cytosol] + 0.01 TRNA Asn C10H17O10PR2 [cytosol] + 0.02 TRNA(Pro) [cytosol] + 0.021 TRNA(Gln) [cytosol] + 0.021 TRNA(Arg) [cytosol] + 0.023 TRNA(Ser) [cytosol] + 0.025 TRNA(Thr) [cytosol] + 0.035 TRNA(Val) [cytosol] + 0.004 TRNA(Trp) [cytosol] + 0.015 TRNA(Tyr) [cytosol] + 0.443 capacity pm_translation [cytosol] + 0.443 ADP [cytosol] + 0.0443 capacity pm_folding [cytosol] + macromolecule b3300 (P0AGA2) [inner membrane] | several | - | - | -
production reaction for b3301 (µmol) | 0.001 N-Formylmethionyl-tRNA + 0.289 GTP + 0.435 H2O + 0.015 L-Alanyl-tRNA(Ala) + 0.002 L-Aspartyl-tRNA(Asp) + 0.009 L-Glutamyl-tRNA(Glu) + 0.004 L-Phenylalanyl-tRNA(Phe) + 0.026 Glycyl-tRNA(Gly) + 0.001 L-Histidyl-tRNA(His) + 0.01 L-Isoleucyl-tRNA(Ile) + 0.013 L-Lysine-tRNA (Lys) + 0.012 L-Leucyl-tRNA(Leu) + 0.002 L-Methionyl-tRNA (Met) + 0.003 L-Asparaginyl-tRNA(Asn) + 0.004 L-Prolyl-tRNA(Pro) + 0.003 L-Glutaminyl-tRNA(Gln) + 0.014 L-Arginyl-tRNA(Arg) + 0.007 L-Seryl-tRNA(Ser) + 0.009 L-Threonyl-tRNA(Thr) + 0.009 L-Valyl-tRNA(Val) + 0.001 L-Tyrosyl-tRNA(Tyr) + 0.144 ATP → 0.003 TRNA(Met) + 0.001 L-Methionine + 0.001 Formate + 0.289 GDP + 0.433 Phosphate + 0.578 H+ + 0.015 TRNA(Ala) + 0.002 TRNA(Asp) + 0.009 TRNA (Glu) + 0.004 TRNA(Phe) + 0.026 TRNA(Gly) + 0.001 TRNA(His) + 0.01 TRNA(Ile) + 0.013 TRNA(Lys) + 0.012 TRNA(Leu) + 0.003 TRNA Asn C10H17O10PR2 + 0.004 TRNA(Pro) + 0.003 TRNA(Gln) + 0.014 TRNA(Arg) + 0.007 TRNA(Ser) + 0.009 TRNA(Thr) + 0.009 TRNA(Val) + 0.001 TRNA(Tyr) + 0.144 capacity pm_translation + 0.144 ADP + 0.0144 capacity pm_folding + macromolecule b3301 (P02413) | cytosol | - | - | -
production reaction for b3302 (µmol) | 0.001 N-Formylmethionyl-tRNA + 0.119 GTP + 0.18 H2O + 0.005 L-Alanyl-tRNA(Ala) + 0.001 L-Aspartyl-tRNA(Asp) + 0.004 L-Glutamyl-tRNA(Glu) + 0.001 L-Phenylalanyl-tRNA(Phe) + 0.005 Glycyl-tRNA(Gly) + 0.002 L-Histidyl-tRNA(His) + 0.006 L-Isoleucyl-tRNA(Ile) + 0.005 L-Lysine-tRNA (Lys) + 0.005 L-Leucyl-tRNA(Leu) + 0.003 L-Methionyl-tRNA (Met) + 0.001 L-Asparaginyl-tRNA(Asn) + 0.002 L-Prolyl-tRNA(Pro) + 0.001 L-Glutaminyl-tRNA(Gln) + 0.006 L-Arginyl-tRNA(Arg) + 0.002 L-Seryl-tRNA(Ser) + 0.006 L-Threonyl-tRNA(Thr) + 0.004 L-Valyl-tRNA(Val) + 0.059 ATP → 0.004 TRNA(Met) + 0.001 L-Methionine + 0.001 Formate + 0.119 GDP + 0.178 Phosphate + 0.238 H+ + 0.005 TRNA(Ala) + 0.001 TRNA(Asp) + 0.004 TRNA (Glu) + 0.001 TRNA(Phe) + 0.005 TRNA(Gly) + 0.002 TRNA(His) + 0.006 TRNA(Ile) + 0.005 TRNA(Lys) + 0.005 TRNA(Leu) + 0.001 TRNA Asn C10H17O10PR2 + 0.002 TRNA(Pro) + 0.001 TRNA(Gln) + 0.006 TRNA(Arg) + 0.002 TRNA(Ser) + 0.006 TRNA(Thr) + 0.004 TRNA(Val) + 0.059 capacity pm_translation + 0.059 ADP + 0.0059 capacity pm_folding + macromolecule b3302 (P0AG51) | cytosol | - | - | -
production reaction for b3303 (µmol) | 0.001 N-Formylmethionyl-tRNA + 0.335 GTP + 0.504 H2O + 0.02 L-Alanyl-tRNA(Ala) + 0.002 L-Aspartyl-tRNA(Asp) + 0.011 L-Glutamyl-tRNA(Glu) + 0.004 L-Phenylalanyl-tRNA(Phe) + 0.021 Glycyl-tRNA(Gly) + 0.004 L-Histidyl-tRNA(His) + 0.01 L-Isoleucyl-tRNA(Ile) + 0.012 L-Lysine-tRNA (Lys) + 0.009 L-Leucyl-tRNA(Leu) + 0.007 L-Methionyl-tRNA (Met) + 0.011 L-Asparaginyl-tRNA(Asn) + 0.005 L-Prolyl-tRNA(Pro) + 0.005 L-Glutaminyl-tRNA(Gln) + 0.01 L-Arginyl-tRNA(Arg) + 0.007 L-Seryl-tRNA(Ser) + 0.008 L-Threonyl-tRNA(Thr) + 0.019 L-Valyl-tRNA(Val) + 0.002 L-Tyrosyl-tRNA(Tyr) + 0.167 ATP → 0.008 TRNA(Met) + 0.001 L-Methionine + 0.001 Formate + 0.335 GDP + 0.502 Phosphate + 0.67 H+ + 0.02 TRNA(Ala) + 0.002 TRNA(Asp) + 0.011 TRNA (Glu) + 0.004 TRNA(Phe) + 0.021 TRNA(Gly) + 0.004 TRNA(His) + 0.01 TRNA(Ile) + 0.012 TRNA(Lys) + 0.009 TRNA(Leu) + 0.011 TRNA Asn C10H17O10PR2 + 0.005 TRNA(Pro) + 0.005 TRNA(Gln) + 0.01 TRNA(Arg) + 0.007 TRNA(Ser) + 0.008 TRNA(Thr) + 0.019 TRNA(Val) + 0.002 TRNA(Tyr) + 0.167 capacity pm_translation + 0.167 ADP + 0.0167 capacity pm_folding + macromolecule b3303 (P0A7W1) | cytosol | - | - | -
production reaction for b3304 (µmol) | 0.001 N-Formylmethionyl-tRNA + 0.235 GTP + 0.354 H2O + 0.022 L-Alanyl-tRNA(Ala) + 0.005 L-Aspartyl-tRNA(Asp) + 0.007 L-Glutamyl-tRNA(Glu) + 0.003 L-Phenylalanyl-tRNA(Phe) + 0.008 Glycyl-tRNA(Gly) + 0.003 L-Histidyl-tRNA(His) + 0.005 L-Isoleucyl-tRNA(Ile) + 0.009 L-Lysine-tRNA (Lys) + 0.008 L-Leucyl-tRNA(Leu) + 0.001 L-Methionyl-tRNA (Met) + 0.002 L-Asparaginyl-tRNA(Asn) + 0.002 L-Prolyl-tRNA(Pro) + 0.006 L-Glutaminyl-tRNA(Gln) + 0.013 L-Arginyl-tRNA(Arg) + 0.005 L-Seryl-tRNA(Ser) + 0.005 L-Threonyl-tRNA(Thr) + 0.01 L-Valyl-tRNA(Val) + 0.003 L-Tyrosyl-tRNA(Tyr) + 0.117 ATP → 0.002 TRNA(Met) + 0.001 L-Methionine + 0.001 Formate + 0.235 GDP + 0.352 Phosphate + 0.47 H+ + 0.022 TRNA(Ala) + 0.005 TRNA(Asp) + 0.007 TRNA (Glu) + 0.003 TRNA(Phe) + 0.008 TRNA(Gly) + 0.003 TRNA(His) + 0.005 TRNA(Ile) + 0.009 TRNA(Lys) + 0.008 TRNA(Leu) + 0.002 TRNA Asn C10H17O10PR2 + 0.002 TRNA(Pro) + 0.006 TRNA(Gln) + 0.013 TRNA(Arg) + 0.005 TRNA(Ser) + 0.005 TRNA(Thr) + 0.01 TRNA(Val) + 0.003 TRNA(Tyr) + 0.117 capacity pm_translation + 0.117 ADP + 0.0117 capacity pm_folding + macromolecule b3304 (P0C018) | cytosol | - | - | -
production reaction for b3305 (µmol) | 0.001 N-Formylmethionyl-tRNA + 0.355 GTP + 0.534 H2O + 0.02 L-Alanyl-tRNA(Ala) + 0.001 L-Cysteinyl-tRNA(Cys) + 0.009 L-Aspartyl-tRNA(Asp) + 0.008 L-Glutamyl-tRNA(Glu) + 0.003 L-Phenylalanyl-tRNA(Phe) + 0.019 Glycyl-tRNA(Gly) + 0.003 L-Histidyl-tRNA(His) + 0.008 L-Isoleucyl-tRNA(Ile) + 0.016 L-Lysine-tRNA (Lys) + 0.012 L-Leucyl-tRNA(Leu) + 0.002 L-Methionyl-tRNA (Met) + 0.007 L-Asparaginyl-tRNA(Asn) + 0.008 L-Prolyl-tRNA(Pro) + 0.007 L-Glutaminyl-tRNA(Gln) + 0.01 L-Arginyl-tRNA(Arg) + 0.004 L-Seryl-tRNA(Ser) + 0.012 L-Threonyl-tRNA(Thr) + 0.022 L-Valyl-tRNA(Val) + 0.001 L-Tryptophanyl-tRNA(Trp) + 0.005 L-Tyrosyl-tRNA(Tyr) + 0.177 ATP → 0.003 TRNA(Met) + 0.001 L-Methionine + 0.001 Formate + 0.355 GDP + 0.532 Phosphate + 0.71 H+ + 0.02 TRNA(Ala) + 0.001 TRNA(Cys) + 0.009 TRNA(Asp) + 0.008 TRNA (Glu) + 0.003 TRNA(Phe) + 0.019 TRNA(Gly) + 0.003 TRNA(His) + 0.008 TRNA(Ile) + 0.016 TRNA(Lys) + 0.012 TRNA(Leu) + 0.007 TRNA Asn C10H17O10PR2 + 0.008 TRNA(Pro) + 0.007 TRNA(Gln) + 0.01 TRNA(Arg) + 0.004 TRNA(Ser) + 0.012 TRNA(Thr) + 0.022 TRNA(Val) + 0.001 TRNA(Trp) + 0.005 TRNA(Tyr) + 0.177 capacity pm_translation + 0.177 ADP + 0.0177 capacity pm_folding + macromolecule b3305 (P0AG55) | cytosol | - | - | -
production reaction for b3306 (µmol) | 0.001 N-Formylmethionyl-tRNA + 0.261 GTP + 0.393 H2O + 0.014 L-Alanyl-tRNA(Ala) + 0.001 L-Cysteinyl-tRNA(Cys) + 0.006 L-Aspartyl-tRNA(Asp) + 0.009 L-Glutamyl-tRNA(Glu) + 0.003 L-Phenylalanyl-tRNA(Phe) + 0.011 Glycyl-tRNA(Gly) + 0.009 L-Isoleucyl-tRNA(Ile) + 0.012 L-Lysine-tRNA (Lys) + 0.01 L-Leucyl-tRNA(Leu) + 0.006 L-Methionyl-tRNA (Met) + 0.003 L-Asparaginyl-tRNA(Asn) + 0.005 L-Prolyl-tRNA(Pro) + 0.005 L-Glutaminyl-tRNA(Gln) + 0.008 L-Arginyl-tRNA(Arg) + 0.007 L-Seryl-tRNA(Ser) + 0.006 L-Threonyl-tRNA(Thr) + 0.012 L-Valyl-tRNA(Val) + 0.003 L-Tyrosyl-tRNA(Tyr) + 0.13 ATP → 0.007 TRNA(Met) + 0.001 L-Methionine + 0.001 Formate + 0.261 GDP + 0.391 Phosphate + 0.522 H+ + 0.014 TRNA(Ala) + 0.001 TRNA(Cys) + 0.006 TRNA(Asp) + 0.009 TRNA (Glu) + 0.003 TRNA(Phe) + 0.011 TRNA(Gly) + 0.009 TRNA(Ile) + 0.012 TRNA(Lys) + 0.01 TRNA(Leu) + 0.003 TRNA Asn C10H17O10PR2 + 0.005 TRNA(Pro) + 0.005 TRNA(Gln) + 0.008 TRNA(Arg) + 0.007 TRNA(Ser) + 0.006 TRNA(Thr) + 0.012 TRNA(Val) + 0.003 TRNA(Tyr) + 0.13 capacity pm_translation + 0.13 ADP + 0.013 capacity pm_folding + macromolecule b3306 (P0A7W7) | cytosol | - | - | -
production reaction for b3307 (µmol) | 0.001 N-Formylmethionyl-tRNA + 0.203 GTP + 0.306 H2O + 0.012 L-Alanyl-tRNA(Ala) + 0.001 L-Cysteinyl-tRNA(Cys) + 0.005 L-Aspartyl-tRNA(Asp) + 0.005 L-Glutamyl-tRNA(Glu) + 0.003 L-Phenylalanyl-tRNA(Phe) + 0.005 Glycyl-tRNA(Gly) + 0.001 L-Histidyl-tRNA(His) + 0.004 L-Isoleucyl-tRNA(Ile) + 0.011 L-Lysine-tRNA (Lys) + 0.008 L-Leucyl-tRNA(Leu) + 0.003 L-Methionyl-tRNA (Met) + 0.003 L-Asparaginyl-tRNA(Asn) + 0.004 L-Prolyl-tRNA(Pro) + 0.004 L-Glutaminyl-tRNA(Gln) + 0.014 L-Arginyl-tRNA(Arg) + 0.008 L-Seryl-tRNA(Ser) + 0.002 L-Threonyl-tRNA(Thr) + 0.005 L-Valyl-tRNA(Val) + 0.002 L-Tryptophanyl-tRNA(Trp) + 0.001 L-Tyrosyl-tRNA(Tyr) + 0.101 ATP → 0.004 TRNA(Met) + 0.001 L-Methionine + 0.001 Formate + 0.203 GDP + 0.304 Phosphate + 0.406 H+ + 0.012 TRNA(Ala) + 0.001 TRNA(Cys) + 0.005 TRNA(Asp) + 0.005 TRNA (Glu) + 0.003 TRNA(Phe) + 0.005 TRNA(Gly) + 0.001 TRNA(His) + 0.004 TRNA(Ile) + 0.011 TRNA(Lys) + 0.008 TRNA(Leu) + 0.003 TRNA Asn C10H17O10PR2 + 0.004 TRNA(Pro) + 0.004 TRNA(Gln) + 0.014 TRNA(Arg) + 0.008 TRNA(Ser) + 0.002 TRNA(Thr) + 0.005 TRNA(Val) + 0.002 TRNA(Trp) + 0.001 TRNA(Tyr) + 0.101 capacity pm_translation + 0.101 ADP + 0.0101 capacity pm_folding + macromolecule b3307 (P0AG59) | cytosol | - | - | -
production reaction for b3308 (µmol) | 0.001 N-Formylmethionyl-tRNA + 0.359 GTP + 0.54 H2O + 0.016 L-Alanyl-tRNA(Ala) + 0.001 L-Cysteinyl-tRNA(Cys) + 0.013 L-Aspartyl-tRNA(Asp) + 0.011 L-Glutamyl-tRNA(Glu) + 0.01 L-Phenylalanyl-tRNA(Phe) + 0.013 Glycyl-tRNA(Gly) + 0.001 L-Histidyl-tRNA(His) + 0.014 L-Isoleucyl-tRNA(Ile) + 0.016 L-Lysine-tRNA (Lys) + 0.013 L-Leucyl-tRNA(Leu) + 0.006 L-Methionyl-tRNA (Met) + 0.005 L-Asparaginyl-tRNA(Asn) + 0.006 L-Prolyl-tRNA(Pro) + 0.004 L-Glutaminyl-tRNA(Gln) + 0.015 L-Arginyl-tRNA(Arg) + 0.007 L-Seryl-tRNA(Ser) + 0.009 L-Threonyl-tRNA(Thr) + 0.012 L-Valyl-tRNA(Val) + 0.001 L-Tryptophanyl-tRNA(Trp) + 0.006 L-Tyrosyl-tRNA(Tyr) + 0.179 ATP → 0.007 TRNA(Met) + 0.001 L-Methionine + 0.001 Formate + 0.359 GDP + 0.538 Phosphate + 0.718 H+ + 0.016 TRNA(Ala) + 0.001 TRNA(Cys) + 0.013 TRNA(Asp) + 0.011 TRNA (Glu) + 0.01 TRNA(Phe) + 0.013 TRNA(Gly) + 0.001 TRNA(His) + 0.014 TRNA(Ile) + 0.016 TRNA(Lys) + 0.013 TRNA(Leu) + 0.005 TRNA Asn C10H17O10PR2 + 0.006 TRNA(Pro) + 0.004 TRNA(Gln) + 0.015 TRNA(Arg) + 0.007 TRNA(Ser) + 0.009 TRNA(Thr) + 0.012 TRNA(Val) + 0.001 TRNA(Trp) + 0.006 TRNA(Tyr) + 0.179 capacity pm_translation + 0.179 ADP + 0.0179 capacity pm_folding + macromolecule b3308 (P62399) | cytosol | - | - | -
production reaction for b3309 (µmol) | 0.001 N-Formylmethionyl-tRNA + 0.209 GTP + 0.315 H2O + 0.009 L-Alanyl-tRNA(Ala) + 0.005 L-Aspartyl-tRNA(Asp) + 0.006 L-Glutamyl-tRNA(Glu) + 0.005 L-Phenylalanyl-tRNA(Phe) + 0.01 Glycyl-tRNA(Gly) + 0.001 L-Histidyl-tRNA(His) + 0.008 L-Isoleucyl-tRNA(Ile) + 0.016 L-Lysine-tRNA (Lys) + 0.004 L-Leucyl-tRNA(Leu) + 0.001 L-Methionyl-tRNA (Met) + 0.006 L-Asparaginyl-tRNA(Asn) + 0.003 L-Prolyl-tRNA(Pro) + 0.003 L-Glutaminyl-tRNA(Gln) + 0.006 L-Arginyl-tRNA(Arg) + 0.005 L-Seryl-tRNA(Ser) + 0.003 L-Threonyl-tRNA(Thr) + 0.013 L-Valyl-tRNA(Val) + 0.104 ATP → 0.002 TRNA(Met) + 0.001 L-Methionine + 0.001 Formate + 0.209 GDP + 0.313 Phosphate + 0.418 H+ + 0.009 TRNA(Ala) + 0.005 TRNA(Asp) + 0.006 TRNA (Glu) + 0.005 TRNA(Phe) + 0.01 TRNA(Gly) + 0.001 TRNA(His) + 0.008 TRNA(Ile) + 0.016 TRNA(Lys) + 0.004 TRNA(Leu) + 0.006 TRNA Asn C10H17O10PR2 + 0.003 TRNA(Pro) + 0.003 TRNA(Gln) + 0.006 TRNA(Arg) + 0.005 TRNA(Ser) + 0.003 TRNA(Thr) + 0.013 TRNA(Val) + 0.104 capacity pm_translation + 0.104 ADP + 0.0104 capacity pm_folding + macromolecule b3309 (P60624) | cytosol | - | - | -